Transport, Outer Membrane Porin in an organism or community that the file does not name (part 1 of 2)
Subsystem of iEco1345_Sakai (cslavenc/allofbiologyateth), a genome-scale metabolic model of an organism or community that the file does not name. It holds 247 reactions and 4 genes.

1. (R)-Propane-1,2-diol transport via diffusion (extracellular to periplasm) (r_12PPDRTEX)
   (R)-Propane-1,2-diol [extracellular] <=> (R)-Propane-1,2-diol [periplasm]
   Genes: (ECs0268) or (ECs1012) or (ECs3104)

2. (S)-Propane-1,2-diol transport via diffusion (extracellular to periplasm) (r_12PPDSTEX)
   (S)-Propane-1,2-diol [extracellular] <=> (S)-Propane-1,2-diol [periplasm]
   Genes: (ECs0268) or (ECs1012) or (ECs3104)

3. 23cAMP transport via diffusion (extracellular to periplasm) (r_23CAMPTEX)
   2',3'-Cyclic AMP [extracellular] <=> 2',3'-Cyclic AMP [periplasm]
   Genes: (ECs0268) or (ECs1012) or (ECs3104)

4. 23cCMP transport via diffusion (extracellular to periplasm) (r_23CCMPTEX)
   2',3'-Cyclic CMP [extracellular] <=> 2',3'-Cyclic CMP [periplasm]
   Genes: (ECs0268) or (ECs1012) or (ECs3104)

5. 23cGMP transport via diffusion (extracellular to periplasm) (r_23CGMPTEX)
   2',3'-Cyclic GMP [extracellular] <=> 2',3'-Cyclic GMP [periplasm]
   Genes: (ECs0268) or (ECs1012) or (ECs3104)

6. 23cUMP transport via diffusion (extracellular to periplasm) (r_23CUMPTEX)
   2',3'-Cyclic UMP [extracellular] <=> 2',3'-Cyclic UMP [periplasm]
   Genes: (ECs0268) or (ECs1012) or (ECs3104)

7. 2,3-diaminopropionate transport via diffusion (r_23DAPPATEX)
   2,3-diaminopropionate [extracellular] <=> 2,3-diaminopropionate [periplasm]
   Genes: (ECs0268) or (ECs1012) or (ECs3104)

8. meso-2,6-Diaminoheptanedioate transport via diffusion (extracellular to periplasm) (r_26DAHTEX)
   meso-2,6-Diaminoheptanedioate [extracellular] <=> meso-2,6-Diaminoheptanedioate [periplasm]
   Genes: (ECs0268) or (ECs1012) or (ECs3104)

9. dihydroxyphenylacetaldehyde transport via diffusion (extracellular to periplasm) (r_34DHPACTEX)
   3,4-Dihydroxyphenylacetaldehyde [extracellular] <=> 3,4-Dihydroxyphenylacetaldehyde [periplasm]
   Genes: (ECs0268) or (ECs1012) or (ECs3104)

10. 3AMP transport via diffusion (extracellular to periplasm) (r_3AMPTEX)
   3'-AMP [extracellular] <=> 3'-AMP [periplasm]
   Genes: (ECs0268) or (ECs1012) or (ECs3104)

11. 3CMP transport via diffusion (extracellular to periplasm) (r_3CMPTEX)
   3'-cmp [extracellular] <=> 3'-cmp [periplasm]
   Genes: (ECs0268) or (ECs1012) or (ECs3104)

12. 3GMP transport via diffusion (extracellular to periplasm) (r_3GMPTEX)
   3'-GMP [extracellular] <=> 3'-GMP [periplasm]
   Genes: (ECs0268) or (ECs1012) or (ECs3104)

13. LalaDgluMdap (tripeptide) transport via diffusion (extracellular to periplasm) (r_3PEPTTEX)
   L-alanine-D-glutamate-meso-2,6-diaminoheptanedioate [extracellular] <=> L-alanine-D-glutamate-meso-2,6-diaminoheptanedioate [periplasm]
   Genes: (ECs0268) or (ECs1012) or (ECs3104)

14. 3UMP transport via diffusion (extracellular to periplasm) (r_3UMPTEX)
   3'-UMP [extracellular] <=> 3'-UMP [periplasm]
   Genes: (ECs0268) or (ECs1012) or (ECs3104)

15. 4-hydroxyphenylacetaldehyde transport via diffusion (extracellular to periplasm) (r_4HOXPACDTEX)
   4-Hydroxyphenylacetaldehyde [extracellular] <=> 4-Hydroxyphenylacetaldehyde [periplasm]
   Genes: (ECs0268) or (ECs1012) or (ECs3104)

16. LalaDgluMdapDala (pentapeptide) transport via diffusion (extracellular to periplasm) (r_4PEPTTEX)
   L-alanine-D-glutamate-meso-2,6-diaminoheptanedioate-D-alanine [extracellular] <=> L-alanine-D-glutamate-meso-2,6-diaminoheptanedioate-D-alanine [periplasm]
   Genes: (ECs0268) or (ECs1012) or (ECs3104)

17. 5-Dehydro-D-gluconate transport via diffusion (extracellular to periplasm) (r_5DGLCNTEX)
   5-Dehydro-D-gluconate [extracellular] <=> 5-Dehydro-D-gluconate [periplasm]
   Genes: (ECs0268) or (ECs1012) or (ECs3104)

18. 4-aminobutyrate transport via diffusion (extracellular to periplasm) (r_ABUTTEX)
   4-Aminobutanoate [extracellular] <=> 4-Aminobutanoate [periplasm]
   Genes: (ECs0268) or (ECs1012) or (ECs3104)

19. acetoacetate transport via diffusion (extracellular to periplasm) (r_ACACTEX)
   Acetoacetate [extracellular] <=> Acetoacetate [periplasm]
   Genes: (ECs0268) or (ECs1012) or (ECs3104)

20. acetaldehyde transport via diffusion (extracellular to periplasm) (r_ACALDTEX)
   Acetaldehyde [extracellular] <=> Acetaldehyde [periplasm]
   Genes: (ECs0268) or (ECs1012) or (ECs3104)

21. N-acetyl-D-galactosamine 1-phosphate transport via diffusion (extracellular to periplasm) (r_ACGAL1PTEX)
   N-Acetyl-D-galactosamine 1-phosphate [extracellular] <=> N-Acetyl-D-galactosamine 1-phosphate [periplasm]
   Genes: (ECs0268) or (ECs1012) or (ECs3104)

22. N-acetyl-D-galactosamine transport via diffusion (extracellular to periplasm) (r_ACGALTEX)
   N-Acetyl-D-galactosamine [extracellular] <=> N-Acetyl-D-galactosamine [periplasm]
   Genes: (ECs0268) or (ECs1012) or (ECs3104)

23. N-acetyl-D-glucosamine 1-phosphate transport via diffusion (extracellular to periplasm) (r_ACGAM1PTEX)
   N-Acetyl-D-glucosamine 1-phosphate [extracellular] <=> N-Acetyl-D-glucosamine 1-phosphate [periplasm]
   Genes: (ECs0268) or (ECs1012) or (ECs3104)

24. N-Acetyl-D-glucosamine transport via diffusion (extracellular to periplasm) (r_ACGATEX)
   N-Acetyl-D-glucosamine [extracellular] <=> N-Acetyl-D-glucosamine [periplasm]
   Genes: (ECs0268) or (ECs1012) or (ECs3104)

25. N-acetyl-D-mannosamine transport via diffusion (extracellular to periplasm) (r_ACMANATEX)
   N-Acetyl-D-mannosamine [extracellular] <=> N-Acetyl-D-mannosamine [periplasm]
   Genes: (ECs0268) or (ECs1012) or (ECs3104)

26. N-acetylmuramate transport via diffusion (extracellular to periplasm) (r_ACMUMTEX)
   N-Acetylmuramate [extracellular] => N-Acetylmuramate [periplasm]
   Genes: (ECs0268) or (ECs1012) or (ECs3104)

27. O-Acetyl-L-serine transport via diffusion (extracellular to periplasm) (r_ACSERTEX)
   O-Acetyl-L-serine [extracellular] <=> O-Acetyl-L-serine [periplasm]
   Genes: (ECs0268) or (ECs1012) or (ECs3104)

28. Acetate transport via diffusion (extracellular to periplasm) (r_ACTEX)
   Acetate [extracellular] <=> Acetate [periplasm]
   Genes: (ECs0268) or (ECs1012) or (ECs3104)

29. adenine transport via diffusion (extracellular to periplasm) (r_ADETEX)
   Adenine [extracellular] <=> Adenine [periplasm]
   Genes: (ECs0268) or (ECs1012) or (ECs3104)

30. agmatine transport via diffusion (extracellular to periplasm) (r_AGMTEX)
   Agmatine [extracellular] <=> Agmatine [periplasm]
   Genes: (ECs0268) or (ECs1012) or (ECs3104)

31. alpha-ketoglutarate transport via diffusion (extracellular to periplasm) (r_AKGTEX)
   2-Oxoglutarate [extracellular] <=> 2-Oxoglutarate [periplasm]
   Genes: (ECs0268) or (ECs1012) or (ECs3104)

32. D-alanyl-D-alanine (DalaDala) transport via diffusion (extracellular to periplasm) (r_ALAALATEX)
   D-Alanyl-D-alanine [extracellular] <=> D-Alanyl-D-alanine [periplasm]
   Genes: (ECs0268) or (ECs1012) or (ECs3104)

33. L-alanine transport via diffusion (extracellular to periplasm) (r_ALATEX)
   L-Alanine [extracellular] <=> L-Alanine [periplasm]
   Genes: (ECs0268) or (ECs1012) or (ECs3104)

34. Allose transport via diffusion (extracellular to periplasm) (r_ALLTEX)
   D-Allose [extracellular] <=> D-Allose [periplasm]
   Genes: (ECs0268) or (ECs1012) or (ECs3104)

35. allantoin transport via diffusion (extracellular to periplasm) (r_ALLTNTEX)
   Allantoin [extracellular] <=> Allantoin [periplasm]
   Genes: (ECs0268) or (ECs1012) or (ECs3104)

36. AMP transport via diffusion (extracellular to periplasm) (r_AMPTEX)
   AMP [extracellular] <=> AMP [periplasm]
   Genes: (ECs1012) or (ECs3104) or (ECs0268)

37. GlcNAc-anhMurNAc transport via diffusion (extracellular to periplasm) (r_ANHGMTEX)
   N-Acetyl-D-glucosamine(anhydrous)N-Acetylmuramic acid [extracellular] <=> N-Acetyl-D-glucosamine(anhydrous)N-Acetylmuramic acid [periplasm]
   Genes: (ECs0268) or (ECs1012) or (ECs3104)

38. L-arabinose transport via diffusion (extracellular to periplasm) (r_ARBTEX)
   L-Arabinose [extracellular] <=> L-Arabinose [periplasm]
   Genes: (ECs0268) or (ECs1012) or (ECs3104)

39. L-arginine transport via diffusion (extracellular to periplasm) (r_ARGTEX)
   L-Arginine [extracellular] <=> L-Arginine [periplasm]
   Genes: (ECs0268) or (ECs1012) or (ECs3104)

40. L-ascorbate transport via diffusion (extracellular to periplasm) (r_ASCBTEX)
   L-Ascorbate [extracellular] <=> L-Ascorbate [periplasm]
   Genes: (ECs0268) or (ECs1012) or (ECs3104)

41. L-asparagine transport via diffusion (extracellular to periplasm) (r_ASNTEX)
   L-Asparagine [extracellular] <=> L-Asparagine [periplasm]
   Genes: (ECs0268) or (ECs1012) or (ECs3104)

42. arsenite transport via diffusion (extracellular to periplasm) (r_ASO3TEX)
   arsenite [extracellular] <=> arsenite [periplasm]
   Genes: (ECs0268) or (ECs1012) or (ECs3104)

43. L-aspartate transport via diffusion (extracellular to periplasm) (r_ASPTEX)
   L-Aspartate [extracellular] <=> L-Aspartate [periplasm]
   Genes: (ECs0268) or (ECs1012) or (ECs3104)

44. beta-alanine transport via diffusion (extracellular to periplasm) (r_BALATEX)
   beta-Alanine [extracellular] <=> beta-Alanine [periplasm]
   Genes: (ECs0268) or (ECs1012) or (ECs3104)

45. butanesulfonate transport via diffusion (extracellular to periplasm) (r_BUTSO3TEX)
   butanesulfonate [extracellular] <=> butanesulfonate [periplasm]
   Genes: (ECs0268) or (ECs1012) or (ECs3104)

46. Butyrate transport via diffusion (extracellular to periplasm) (r_BUTTEX)
   Butyrate (n-C4:0) [extracellular] <=> Butyrate (n-C4:0) [periplasm]
   Genes: (ECs0268) or (ECs1012) or (ECs3104)

47. calcium (Ca+2) transport via diffusion (extracellular to periplasm) (r_CA2TEX)
   Calcium [extracellular] <=> Calcium [periplasm]
   Genes: (ECs0268) or (ECs1012) or (ECs3104)

48. cadmium (Cd+2) transport via diffusion (extracellular to periplasm) (r_CD2TEX)
   Cadmium [extracellular] <=> Cadmium [periplasm]
   Genes: (ECs0268) or (ECs1012) or (ECs3104)

49. L-Cysteinylglycine transport via diffusion (extracellular to periplasm) (r_CGLYTEX)
   Cys-Gly [extracellular] <=> Cys-Gly [periplasm]
   Genes: (ECs0268) or (ECs1012) or (ECs3104)

50. choline transport via diffusion (extracellular to periplasm) (r_CHLTEX)
   Choline [extracellular] <=> Choline [periplasm]
   Genes: (ECs0268) or (ECs1012) or (ECs3104)

51. citrate transport via diffusion (extracellular to periplasm) (r_CITTEX)
   Citrate [extracellular] <=> Citrate [periplasm]
   Genes: (ECs0268) or (ECs1012) or (ECs3104)

52. chloride (Cl-1) transport via diffusion (extracellular to periplasm) (r_CLTEX)
   Chloride [extracellular] <=> Chloride [periplasm]
   Genes: (ECs0268) or (ECs1012) or (ECs3104)

53. CMP transport via diffusion (extracellular to periplasm) (r_CMPTEX)
   CMP [extracellular] <=> CMP [periplasm]
   Genes: (ECs0268) or (ECs1012) or (ECs3104)

54. CO2 transport via diffusion (extracellular to periplasm) (r_CO2TEX)
   CO2 [extracellular] <=> CO2 [periplasm]
   Genes: (ECs0268) or (ECs1012) or (ECs3104)

55. cobalt (Co+2) transport via diffusion (extracellular to periplasm) (r_COBALT2TEX)
   Co2+ [extracellular] <=> Co2+ [periplasm]
   Genes: (ECs0268) or (ECs1012) or (ECs3104)

56. L-carnitine transport via diffusion (extracellular to periplasm) (r_CRNTEX)
   L-Carnitine [extracellular] <=> L-Carnitine [periplasm]
   Genes: (ECs0268) or (ECs1012) or (ECs3104)

57. cytosine transport via diffusion (extracellular to periplasm) (r_CSNTEX)
   Cytosine [extracellular] <=> Cytosine [periplasm]
   Genes: (ECs0268) or (ECs1012) or (ECs3104)

58. copper (Cu+2) transport via diffusion (extracellular to periplasm) (r_CU2TEX)
   Cu2+ [extracellular] <=> Cu2+ [periplasm]
   Genes: (ECs3104) or (ECs0268) or (ECs1012)

59. copper (Cu+1) transport via diffusion (extracellular to periplasm) (r_CUTEX)
   Cu+ [extracellular] <=> Cu+ [periplasm]
   Genes: (ECs0268) or (ECs1012) or (ECs3104)

60. Cyanide transport via diffusion (extracellular to periplasm) (r_CYANTEX)
   Hydrogen cyanide [extracellular] <=> Hydrogen cyanide [periplasm]
   Genes: (ECs0268) or (ECs1012) or (ECs3104)

61. Cyanate transport via diffusion (extracellular to periplasm) (r_CYNTTEX)
   Cyanate [extracellular] <=> Cyanate [periplasm]
   Genes: (ECs0268) or (ECs1012) or (ECs3104)

62. D-cysteine transport via diffusion (extracellular to periplasm) (r_CYSDTEX)
   D-Cysteine [extracellular] <=> D-Cysteine [periplasm]
   Genes: (ECs0268) or (ECs1012) or (ECs3104)

63. L-cysteine transport via diffusion (extracellular to periplasm) (r_CYSTEX)
   L-Cysteine [extracellular] <=> L-Cysteine [periplasm]
   Genes: (ECs0268) or (ECs1012) or (ECs3104)

64. cytidine transport via diffusion (extracellular to periplasm) (r_CYTDTEX)
   Cytidine [extracellular] <=> Cytidine [periplasm]
   Genes: (ECs0268) or (ECs1012) or (ECs3104)

65. D-Alanine transport via diffusion (extracellular to periplasm) (r_DALATEX)
   D-Alanine [extracellular] <=> D-Alanine [periplasm]
   Genes: (ECs0268) or (ECs1012) or (ECs3104)

66. dAMP transport via diffusion (extracellular to periplasm) (r_DAMPTEX)
   dAMP [extracellular] <=> dAMP [periplasm]
   Genes: (ECs0268) or (ECs1012) or (ECs3104)

67. 1,5-Diaminopentane transport via diffusion (extracellular to periplasm) (r_DAPTEX)
   1,5-Diaminopentane [extracellular] <=> 1,5-Diaminopentane [periplasm]
   Genes: (ECs0268) or (ECs1012) or (ECs3104)

68. Decanoate transport via diffusion (extracellular to periplasm) (r_DCATEX)
   Decanoate (n-C10:0) [extracellular] <=> Decanoate (n-C10:0) [periplasm]
   Genes: (ECs0268) or (ECs1012) or (ECs3104)

69. dCMP transport via diffusion (extracellular to periplasm) (r_DCMPTEX)
   dCMP [extracellular] <=> dCMP [periplasm]
   Genes: (ECs0268) or (ECs1012) or (ECs3104)

70. 2-dehydro-3-deoxy-D-gluconate transport via diffusion (extracellular to periplasm) (r_DDGLCNTEX)
   2-Dehydro-3-deoxy-D-gluconate [extracellular] <=> 2-Dehydro-3-deoxy-D-gluconate [periplasm]
   Genes: (ECs0268) or (ECs1012) or (ECs3104)

71. dGMP transport via diffusion (extracellular to periplasm) (r_DGMPTEX)
   dGMP [extracellular] <=> dGMP [periplasm]
   Genes: (ECs0268) or (ECs1012) or (ECs3104)

72. deoxyguanosine transport via diffusion (extracellular to periplasm) (r_DGSNTEX)
   Deoxyguanosine [extracellular] <=> Deoxyguanosine [periplasm]
   Genes: (ECs0268) or (ECs1012) or (ECs3104)

73. Dihydroxyacetone transport via diffusion (extracellular to periplasm) (r_DHATEX)
   Dihydroxyacetone [extracellular] <=> Dihydroxyacetone [periplasm]
   Genes: (ECs0268) or (ECs1012) or (ECs3104)

74. dIMP transport via diffusion (extracellular to periplasm) (r_DIMPTEX)
   dIMP [extracellular] <=> dIMP [periplasm]
   Genes: (ECs0268) or (ECs1012) or (ECs3104)

75. deoxyinosine transport via diffusion (extracellular to periplasm) (r_DINSTEX)
   Deoxyinosine [extracellular] <=> Deoxyinosine [periplasm]
   Genes: (ECs0268) or (ECs1012) or (ECs3104)

76. Dimethyl sulfoxide transport via diffusion (extracellular to periplasm) (r_DMSOTEX)
   Dimethyl sulfoxide [extracellular] <=> Dimethyl sulfoxide [periplasm]
   Genes: (ECs0268) or (ECs1012) or (ECs3104)

77. Dimethyl sulfide transport via diffusion (extracellular to periplasm) (r_DMSTEX)
   Dimethyl sulfide [extracellular] <=> Dimethyl sulfide [periplasm]
   Genes: (ECs0268) or (ECs1012) or (ECs3104)

78. dopamine transport via diffusion (extracellular to periplasm) (r_DOPATEX)
   Dopamine [extracellular] <=> Dopamine [periplasm]
   Genes: (ECs0268) or (ECs1012) or (ECs3104)

79. D-serine transport via diffusion (extracellular to periplasm) (r_DSERTEX)
   D-Serine [extracellular] <=> D-Serine [periplasm]
   Genes: (ECs0268) or (ECs1012) or (ECs3104)

80. dTMP transport via diffusion (extracellular to periplasm) (r_DTMPTEX)
   dTMP [extracellular] <=> dTMP [periplasm]
   Genes: (ECs0268) or (ECs1012) or (ECs3104)

81. dUMP transport via diffusion (extracellular to periplasm) (r_DUMPTEX)
   dUMP [extracellular] <=> dUMP [periplasm]
   Genes: (ECs0268) or (ECs1012) or (ECs3104)

82. D-lactate transport via diffusion (extracellular to periplasm) (r_D_LACTEX)
   D-Lactate [extracellular] <=> D-Lactate [periplasm]
   Genes: NONE

83. ethanolamine transport via diffusion (extracellular) (r_ETHATEX)
   Ethanolamine [extracellular] <=> Ethanolamine [periplasm]
   Genes: (ECs0268) or (ECs1012) or (ECs3104)

84. ethanesulfonate transport via diffusion (extracellular to periplasm) (r_ETHSO3TEX)
   ethanesulfonate [extracellular] <=> ethanesulfonate [periplasm]
   Genes: (ECs0268) or (ECs1012) or (ECs3104)

85. ethanol transport via diffusion (extracellular to periplasm) (r_ETOHTEX)
   Ethanol [extracellular] <=> Ethanol [periplasm]
   Genes: (ECs0268) or (ECs1012) or (ECs3104)

86. fructose 6-phosphate transport via diffusion (extracellular to periplasm) (r_F6PTEX)
   D-Fructose 6-phosphate [extracellular] <=> D-Fructose 6-phosphate [periplasm]
   Genes: (ECs0268) or (ECs1012) or (ECs3104)

87. formaldehyde transport via diffusion (extracellular to periplasm) (r_FALDTEX)
   Formaldehyde [extracellular] <=> Formaldehyde [periplasm]
   Genes: (ECs0268) or (ECs1012) or (ECs3104)

88. iron (II) transport via diffusion (extracellular to periplasm) (r_FE2TEX)
   Fe2+ [extracellular] <=> Fe2+ [periplasm]
   Genes: (ECs0268) or (ECs1012) or (ECs3104)

89. iron (III) transport via diffusion (extracellular to periplasm) (r_FE3TEX)
   Fe3+ [extracellular] <=> Fe3+ [periplasm]
   Genes: (ECs0268) or (ECs1012) or (ECs3104)

90. formate transport via diffusion (extracellular to periplasm) (r_FORTEX)
   Formate [extracellular] <=> Formate [periplasm]
   Genes: (ECs0268) or (ECs1012) or (ECs3104)

91. fructoselysine transporter via diffusion (extracellular) (r_FRULYSTEX)
   fructoselysine [extracellular] <=> fructoselysine [periplasm]
   Genes: (ECs0268) or (ECs1012) or (ECs3104)

92. D-fructose transport via diffusion (extracellular to periplasm) (r_FRUTEX)
   D-Fructose [extracellular] <=> D-Fructose [periplasm]
   Genes: (ECs0268) or (ECs1012) or (ECs3104)

93. D-fructuronate transport via diffusion (extracellular) (r_FRUURTEX)
   D-Fructuronate [extracellular] <=> D-Fructuronate [periplasm]
   Genes: (ECs0268) or (ECs1012) or (ECs3104)

94. L-fucose transport via diffusion (extracellular to periplasm) (r_FUCTEX)
   L-Fucose [extracellular] <=> L-Fucose [periplasm]
   Genes: (ECs0268) or (ECs1012) or (ECs3104)

95. Fumarate transport via diffusion (extracellular to periplasm) (r_FUMTEX)
   Fumarate [extracellular] <=> Fumarate [periplasm]
   Genes: (ECs0268) or (ECs1012) or (ECs3104)

96. D-glucose 1-phosphate transport via diffusion (r_G1PTEX)
   D-Glucose 1-phosphate [extracellular] <=> D-Glucose 1-phosphate [periplasm]
   Genes: (ECs0268) or (ECs1012) or (ECs3104)

97. glycero-3-phosphocholine transport via diffusion (extracellular to periplasm) (r_G3PCTEX)
   sn-Glycero-3-phosphocholine [extracellular] <=> sn-Glycero-3-phosphocholine [periplasm]
   Genes: (ECs0268) or (ECs1012) or (ECs3104)

98. glycero-3-phosphoethanolamine transport via diffusion (extracellular to periplasm) (r_G3PETEX)
   sn-Glycero-3-phosphoethanolamine [extracellular] <=> sn-Glycero-3-phosphoethanolamine [periplasm]
   Genes: (ECs0268) or (ECs1012) or (ECs3104)

99. glycerophoglycerol transport via diffusion (extracellular to periplasm) (r_G3PGTEX)
   Glycerophosphoglycerol [extracellular] <=> Glycerophosphoglycerol [periplasm]
   Genes: (ECs0268) or (ECs1012) or (ECs3104)

100. glycero-3-phospho-1-inositol transport via diffusion (extracellular to periplasm) (r_G3PITEX)
   sn-Glycero-3-phospho-1-inositol [extracellular] <=> sn-Glycero-3-phospho-1-inositol [periplasm]
   Genes: (ECs0268) or (ECs1012) or (ECs3104)

101. glycerophosphserine transport via diffusion (extracellular to periplasm) (r_G3PSTEX)
   Glycerophosphoserine [extracellular] <=> Glycerophosphoserine [periplasm]
   Genes: (ECs0268) or (ECs1012) or (ECs3104)

102. glucose 6-phosphate transport via diffusion (extracellular to periplasm) (r_G6PTEX)
   D-Glucose 6-phosphate [extracellular] <=> D-Glucose 6-phosphate [periplasm]
   Genes: (ECs0268) or (ECs1012) or (ECs3104)

103. D-galactose 1-phosphate transport via diffusion (extracellular to periplasm) (r_GAL1PTEX)
   alpha-D-Galactose 1-phosphate [extracellular] <=> alpha-D-Galactose 1-phosphate [periplasm]
   Genes: (ECs0268) or (ECs1012) or (ECs3104)

104. beta D-galactose transport via diffusion (extracellular to periplasm) (r_GALBDTEX)
   beta D-Galactose [extracellular] <=> beta D-Galactose [periplasm]
   Genes: (ECs0268) or (ECs1012) or (ECs3104)

105. L-galactonate transport via diffusion (extracellular to periplasm) (r_GALCTNLTEX)
   L-Galactonate [extracellular] <=> L-Galactonate [periplasm]
   Genes: (ECs3104) or (ECs1012) or (ECs0268)

106. D-galactonate transport via diffusion (extracellular to periplasm) (r_GALCTNTEX)
   D-Galactonate [extracellular] <=> D-Galactonate [periplasm]
   Genes: (ECs0268) or (ECs1012) or (ECs3104)

107. D-galactarte transport via diffusion (extracellular to periplasm) (r_GALCTTEX)
   D-Galactarate [extracellular] <=> D-Galactarate [periplasm]
   Genes: (ECs0268) or (ECs1012) or (ECs3104)

108. D-galactose transport via diffusion (extracellular to periplasm) (r_GALTEX)
   D-Galactose [extracellular] <=> D-Galactose [periplasm]
   Genes: (ECs0268) or (ECs1012) or (ECs3104)

109. Galactitol transport via diffusion (extracellular to periplasm) (r_GALTTEX)
   Galactitol [extracellular] <=> Galactitol [periplasm]
   Genes: (ECs0268) or (ECs1012) or (ECs3104)

110. D-galacturonate transport via diffusion (extracellular to periplasm) (r_GALURTEX)
   D-Galacturonate [extracellular] <=> D-Galacturonate [periplasm]
   Genes: (ECs0268) or (ECs1012) or (ECs3104)

111. D-glucosamine 6-phosphate transport via diffusion (extracellular to periplasm) (r_GAMAN6PTEX)
   D-Glucosamine 6-phosphate [extracellular] <=> D-Glucosamine 6-phosphate [periplasm]
   Genes: (ECs0268) or (ECs1012) or (ECs3104)

112. D-glucosamine transport via diffusion (extracellular to periplasm) (r_GAMTEX)
   D-Glucosamine [extracellular] <=> D-Glucosamine [periplasm]
   Genes: (ECs0268) or (ECs1012) or (ECs3104)

113. gamma-butyrobetaine transport via diffusion (extracellular to periplasm) (r_GBBTNTEX)
   gamma-butyrobetaine [extracellular] <=> gamma-butyrobetaine [periplasm]
   Genes: (ECs0268) or (ECs1012) or (ECs3104)

114. GDP transport via diffusion (extracellular to periplasm) (r_GDPTEX)
   GDP [extracellular] <=> GDP [periplasm]
   Genes: (ECs0268) or (ECs1012) or (ECs3104)

115. D-gluconate transport via diffusion (extracellular to periplasm) (r_GLCNTEX)
   D-Gluconate [extracellular] <=> D-Gluconate [periplasm]
   Genes: (ECs0268) or (ECs1012) or (ECs3104)

116. D-glucarate transport via diffusion (extracellular to periplasm) (r_GLCRTEX)
   D-Glucarate [extracellular] <=> D-Glucarate [periplasm]
   Genes: (ECs0268) or (ECs1012) or (ECs3104)

117. glucose transport via diffusion (extracellular to periplasm) (r_GLCTEX)
   D-Glucose [extracellular] <=> D-Glucose [periplasm]
   Genes: (ECs0268) or (ECs1012) or (ECs3104)

118. D-glucuronate 1-phosphate transport via diffusion (extracellular to periplasm) (r_GLCUR1PTEX)
   D-Glucuronate 1-phosphate [extracellular] <=> D-Glucuronate 1-phosphate [periplasm]
   Genes: (ECs0268) or (ECs1012) or (ECs3104)

119. D-glucuronat transport via diffusion (extracellular to periplasm) (r_GLCURTEX)
   D-Glucuronate [extracellular] <=> D-Glucuronate [periplasm]
   Genes: (ECs0268) or (ECs1012) or (ECs3104)

120. L-glutamine transport via diffusion (extracellular to periplasm) (r_GLNTEX)
   L-Glutamine [extracellular] <=> L-Glutamine [periplasm]
   Genes: (ECs1012) or (ECs3104) or (ECs0268)

121. L-glutamate transport via diffusion (extracellular to periplasm) (r_GLUTEX)
   L-Glutamate [extracellular] <=> L-Glutamate [periplasm]
   Genes: (ECs0268) or (ECs1012) or (ECs3104)

122. Glyceraldehyde transport via diffusion (extracellular to periplasm) (r_GLYALDTEX)
   D-Glyceraldehyde [extracellular] <=> D-Glyceraldehyde [periplasm]
   Genes: (ECs0268) or (ECs1012) or (ECs3104)